DP (cumbof/muODE): ARGSYN-SUCC-PWY
Organism: an organism or community that the file does not name
5 reactions and 5 genes.

1. hydrogen-carbonate:L-glutamine amido-ligase (ADP-forming, carbamate-phosphorylating), EC 6.3.5.5
   H2O + 2 ATP + L-Glutamine + H2CO3 → Phosphate + 2 H+ + 2 ADP + L-Glutamate + Carbamoylphosphate  (cytosol)
   Genes: DS996351_1_228 and DS996351_1_229
   KEGG R00575; MetaNetX MNXR96485

2. N2-succinyl-L-ornithine:2-oxoglutarate 5-aminotransferase, EC 2.6.1.81
   2-Oxoglutarate + N2-Succinyl-L-ornithine ⇌ L-Glutamate + N-Succinyl-L-glutamate 5-semialdehyde  (cytosol)
   Genes: DS996359_1_622
   KEGG R04217; MetaNetX MNXR104477

3. L-Citrulline:L-aspartate ligase (AMP-forming), EC 6.3.4.5
   ATP + L-Aspartate + Citrulline → PPi + 2 H+ + AMP + L-Argininosuccinate  (cytosol)
   Genes: DS996351_1_227
   MetaNetX MNXR95949

4. 2-(Nomega-L-arginino)succinate arginine-lyase (fumarate-forming), EC 4.3.2.1
   L-Argininosuccinate ⇌ Fumarate + L-Arginine  (cytosol)
   Genes: DS996351_1_226
   MetaNetX MNXR95948

5. rxn07456, EC 6.3.5.5
   NH3 + 2 ATP + H2CO3 → Phosphate + 2 H+ + 2 ADP + Carbamoylphosphate  (cytosol)
   Genes: DS996351_1_228 and DS996351_1_229
   KEGG R07641; MetaNetX MNXR96486